Methane metabolism in Crinalium epipsammum PCC 9333
Subsystem of KBase model GCF_000317495.1, a genome-scale metabolic model of Crinalium epipsammum PCC 9333. It holds 3 reactions and 4 genes.
The model file names no subsystems; reactions are grouped by the subsystem or pathway that their identifiers have in BiGG, VMH, KEGG or MetaCyc, so a group may be only a fragment of its pathway.

- ATP + D-fructose-6-phosphate ⇌ ADP + H+ + D-fructose-1,6-bisphosphate in the cytosol. ATP:D-fructose-6-phosphate 1-phosphotransferase (EC 2.7.1.11), encoded by CRI9333_RS17660.
- H2O + D-fructose-1,6-bisphosphate → Phosphate + D-fructose-6-phosphate in the cytosol. D-Fructose-1,6-bisphosphate 1-phosphohydrolase (EC 3.1.3.11), encoded by CRI9333_RS10265 or CRI9333_RS17645.
- D-fructose-1,6-bisphosphate ⇌ Glycerone-phosphate + Glyceraldehyde3-phosphate in the cytosol. D-fructose-1,6-bisphosphate D-glyceraldehyde-3-phosphate-lyase (glycerone-phosphate-forming) (EC 4.1.2.13), encoded by CRI9333_RS05015.